One subsystem of Brevundimonas-naejangsanensis (paromita98/RECONSTRUCTION-OF-GENOME-SCALE-METABOLIC-MODEL), a genome-scale metabolic model of Brevundimonas naejangsanensis: 3 reactions and 4 genes.

reaction | equation | compartment | EC | gene rule | PMID
3-oxoadipate:NAD+ oxidoreductase | H+ + NADH + Maleylacetate → NAD + 3-Oxoadipate | cytosol | 1.3.1.32 | NZ_CP032707_1_1326563_1327969 or NZ_CP032707_1_153547_152096 or NZ_CP032707_1_1634255_1632834 or NZ_CP032707_1_2027115_2025856 | -
3-oxoadipate:NADP+ oxidoreductase | H+ + NADPH + Maleylacetate → NADP + 3-Oxoadipate | cytosol | 1.3.1.32 | NZ_CP032707_1_1326563_1327969 or NZ_CP032707_1_153547_152096 or NZ_CP032707_1_1634255_1632834 or NZ_CP032707_1_2027115_2025856 | -
maleylacetate reductase | H+ + NADH + 5-Methylmaleylacetate → NAD + 2-Methyl-3-oxoadipate | cytosol | 1.3.1.32 | NZ_CP032707_1_1326563_1327969 or NZ_CP032707_1_153547_152096 or NZ_CP032707_1_1634255_1632834 or NZ_CP032707_1_2027115_2025856 | -

Subsystem: 4-aminophenol degradation